One subsystem of AGORA2 Clostridioides difficile M120, a genome-scale metabolic model of Clostridioides difficile M120, version 2.01: 8 reactions and 18 genes.

reaction | equation | compartment | EC | gene rule | PMID
S-Alkyl-L-cysteine S-oxide alkyl-sulfenate-lyase | S-Alkyl-L-cysteine S-oxide ⇌ 2-aminoacrylic acid + Alkyl sulfenate | cytosol | - | CDIFFM120_RS14535 or CDIFFM120_RS14765 | -
thiol-containing-reductant:hydroperoxide oxidoreductase | 2 Aryl thiol + Hydroperoxide ⇌ H2O + alcohol + Oxidized thiol-containing reductant (R-S-S-R) | cytosol | - | WP_074047099.1 | -
2-mercaptoethanesulfonate,acetoacetate:NADP+ oxidoreductase | Acetoacetate + Coenzyme M + NADP+ ⇌ CO2 + NADPH + 2-(2-Oxopropylthio)ethanesulfonate | cytosol | - | WP_003424465.1 or trxB | -
S-Methyl-3-phospho-1-thio-D-glycerate phosphohydrolase | H2O + S-Methyl-3-phospho-1-thio-D-glycerate ⇌ H+ + S-Methyl-1-thio-D-glycerate + phosphate | cytosol | - | WP_003422319.1 or CDIFFM120_RS18820 | -
thiocyanate aminohydrolase | H2O + 2 H+ + thiocyanate ⇌ Carbonyl sulfide + Ammonium | cytosol | - | CDIFFM120_RS11340 | -
Thioredoxin reductase (EC 1.8.1.9) | H+ + NADPH + Oxidized thioredoxin ⇌ NADP+ + Reduced thioredoxin | cytosol | 1.8.1.9 | CDIFFM120_RS15960 or CDIFFM120_RS11530 or CDIFFM120_RS12730 or CDIFFM120_RS09250 | -
Thiosulfate thiol sulfurtransferase | 2 Reduced glutathione + thiosulfate(2-) ⇌ Oxidized glutathione + Hydrogen sulfide + Sulfite | cytosol | - | CDIFFM120_RS07120 or CDIFFM120_RS04760 or WP_003418395.1 or WP_003420500.1 or CDIFFM120_RS19180 | -
Sulfite reductase (ferredoxin) | 3 Oxidized ferredoxin + 3 H2O + Hydrogen sulfide ⇌ 3 Reduced ferredoxin + 2 H+ + Sulfite | cytosol | 1.8.7.1 | CDIFFM120_RS13150 | -

Subsystem: Sulfur metabolism